E. coli iJR904 (bioasp/meneco-pp): Glycine and Serine Metabolism
Organism: an organism or community that the file does not name
9 reactions.
The model file names no subsystems; reactions are grouped by the subsystem or pathway that their identifiers have in BiGG, VMH, KEGG or MetaCyc, so a group may be only a fragment of its pathway.

1. Glycine hydroxymethyltransferase, reversible (GHMT2r), EC 2.1.2.1
   ser-L + 5,6,7,8-Tetrahydrofolate <-> 5,10-Methylenetetrahydrofolate + H2O + Glycine  (cytosol)

2. Glycine C-acetyltransferase (GLYAT), EC 2.3.1.29, 2.3.1.37
   Acetyl-CoA + Glycine <-> L-2-Amino-3-oxobutanoate + CoA  (cytosol)

3. L-serine dehydrogenase (LSERDHr), EC 1.1.1.276
   NADP+ + ser-L <-> H+ + NADPH + 2-Aminomalonate semialdehyde  (cytosol)

4. N-methyltryptophan oxidase (MTRPOX), EC 1.5.3.2
   N-Methyltryptophan + H2O + O2 -> trp-L + Hydrogen peroxide + Formaldehyde  (cytosol)

5. Phosphoglycerate dehydrogenase (PGCD), EC 1.1.1.95
   3-Phospho-D-glycerate + NAD+ -> H+ + 3-Phosphohydroxypyruvate + NADH  (cytosol)

6. Sarcosine oxidase (SARCOX), EC 1.5.3.1
   H2O + O2 + Sarcosine C3H7NO2 -> Hydrogen peroxide + Formaldehyde + Glycine  (cytosol)

7. D-serine deaminase (SERD_D), EC 4.3.1.18
   ser-D -> Pyruvate + Ammonium  (cytosol)

8. L-serine deaminase (SERD_L), EC 4.3.1.15, 4.3.1.17, 4.3.1.19
   ser-L -> Pyruvate + Ammonium  (cytosol)

9. L-threonine dehydrogenase (THRD), EC 1.1.1.103
   NAD+ + thr-L -> L-2-Amino-3-oxobutanoate + H+ + NADH  (cytosol)